Glycerophospholipid metabolism in Eggerthia catenaformis OT 569 = DSM 20559
Subsystem of 999415.3 (emmamglass/ProbioticsAndWomensHealth), a genome-scale metabolic model of Eggerthia catenaformis OT 569 = DSM 20559. It holds 12 reactions and 12 genes.
The model file names no subsystems; reactions are grouped by the subsystem or pathway that their identifiers have in BiGG, VMH, KEGG or MetaCyc, so a group may be only a fragment of its pathway.
Identifiers like ebm:SG0102_29300 are KEGG genes, often of other species, which seem to stand in for this genome's matching genes.

1. Phsophatidyl-L-serine carboxy-lyase, EC 4.1.1.65
   H+ + ps_BS <=> Phosphatidylethanolamine + CO2  (cytosol)
   Genes: ebm:SG0102_29300

2. CTP:phosphatidate cytidyltransferase, EC 2.7.7.41
   CTP + 1,2-diacyl-sn-glycerol 3-phosphate <=> PPi + CDP-diacylglycerol  (cytosol)
   Genes: ebm:SG0102_16050

3. CDPdiacylglycerol:sn-glycerol-3-phosphate 3-phosphatidyltransferase, EC 2.7.8.5
   Glycerol-3-phosphate + CDP-diacylglycerol <=> CMP + H+ + Phosphatidylglycerophosphate  (cytosol)
   Genes: ebm:SG0102_21830

4. Phosphatidylglycerophosphate phosphohydrolase, EC 3.1.3.27
   Phosphatidylglycerophosphate + H2O <=> Phosphatidylglycerol + Phosphate  (cytosol)
   Genes: sag:SAG1718 or pvo:PVOR_22114

5. Cdp-Diacylglycerol:Phosphatidylglycerol 3-Phosphatidyltransferase, EC 2.7.8.-
   CDP-diacylglycerol + Phosphatidylglycerol <=> Cardiolipin + CMP + H+  (cytosol)
   Genes: rgn:RGna_03070

6. cardiolipin synthase, EC 2.7.8.-
   2 Phosphatidylglycerol <=> Glycerol + Cardiolipin  (cytosol)
   Genes: anr:Ana3638_18280 or ebm:SG0102_03780

7. Glycerophosphodiester phosphodiesterase (Glycerophosphoethanolamine), EC 3.1.4.2, 3.1.4.46
   Glycerophosphoethanolamine + H2O => Aminoethanol + H+ + Glycerol-3-phosphate  (cytosol)
   Genes: ebm:SG0102_06830

8. CTP:sn-glycerol-3-phosphate cytidylyltransferase, EC 2.7.7.39
   CTP + Glycerol-3-phosphate <=> CDPglycerol + PPi  (cytosol)
   Genes: erm:EYR00_06695

9. 1.1.1.8-RXN, EC 1.1.1.94
   NAD + Glycerol-3-phosphate <=> NADH + H+ + Glycerone-phosphate  (cytosol)
   Genes: erm:EYR00_04840

10. Glycerol-3-Phosphate Dehydrogenase (Nad(P)+)-(Nadp), EC 1.1.1.94
   NADP + Glycerol-3-phosphate <=> NADPH + H+ + Glycerone-phosphate  (cytosol)
   Genes: erm:EYR00_04840

11. Sn-Glycero-3-Phosphocholine Glycerophosphohydrolase, EC 3.1.4.2, 3.1.4.46
   Glycerophosphocholine + H2O => Choline + H+ + Glycerol-3-phosphate  (cytosol)
   Genes: ebm:SG0102_06830

12. Cholinephosphate Cytidylyltransferase, EC 2.7.7.15
   Phosphocholine + CTP <=> CDPcholine + PPi  (cytosol)
   Genes: poc:NCTC13071_00555

Genes: sag:SAG1718, pvo:PVOR_22114, erm:EYR00_06695, ebm:SG0102_29300, erm:EYR00_04840, ebm:SG0102_16050, ebm:SG0102_21830, ebm:SG0102_06830, rgn:RGna_03070, anr:Ana3638_18280, ebm:SG0102_03780, poc:NCTC13071_00555